MGYG000315127.gff (ParkinsonLab/ChickenGIT_modeling): putrescine degradation V
Organism: an organism or community that the file does not name
3 reactions and 1 gene.

1. 3-aminopropanal:NAD+ oxidoreductase (rxn00653_c0), EC 1.2.1.19, 1.5.1.35
   2 H+ + NADH + beta-Alanine ⇌ H2O + NAD + 3-Aminopropanal  (cytosol)
   Genes: MGYG000315127_13_36940_38364

2. 4-aminobutanal:NAD+ 1-oxidoreductase (rxn01851_c0), EC 1.2.1.19, 1.5.1.35
   H2O + NAD + 4-Aminobutanal → 2 H+ + NADH + GABA  (cytosol)
   Genes: MGYG000315127_13_36940_38364

3. 1-pyrroline dehydrogenase (rxn13788_c0), EC 1.2.1.19, 1.5.1.35
   2 H2O + NAD + 1-Pyrroline → 2 H+ + NADH + GABA  (cytosol)
   Genes: MGYG000315127_13_36940_38364